Valine, leucine and isoleucine biosynthesis in Microcystis aeruginosa PCC 9806
Subsystem of Microcystis_aeruginosa_PCC_9806_net_KBase_model (jackmeersman/ComputationalBiologyResearch), a genome-scale metabolic model of Microcystis aeruginosa PCC 9806. It holds 10 reactions and 6 genes.
The model file names no subsystems; reactions are grouped by the subsystem or pathway that their identifiers have in BiGG, VMH, KEGG or MetaCyc, so a group may be only a fragment of its pathway.

- H2O + Acetyl-CoA + 3-Methyl-2-oxobutanoate → CoA + H+ + 2-Isopropylmalate in the cytosol_0. acetyl CoA 3 methyl 2 oxobutanoate C acetyltransferase thioester hydrolysing carboxymethyl forming (EC 2.3.3.13, 4.1.3.12), encoded by kb|g.24953.CDS.1744.
- 2-Isopropylmalate ⇌ H2O + 2-Isopropylmaleate in the cytosol_0. 2-Isopropylmalate hydro-lyase (EC 4.2.1.33), encoded by ((kb|g.24953.CDS.3107)) or ((kb|g.24953.CDS.3908)) or ((kb|g.24953.CDS.3908) and (kb|g.24953.CDS.3107)).
- 3-Isopropylmalate ⇌ H2O + 2-Isopropylmaleate in the cytosol_0. 3-Isopropylmalate hydro-lyase (EC 4.2.1.33), encoded by ((kb|g.24953.CDS.3107)) or ((kb|g.24953.CDS.3908)) or ((kb|g.24953.CDS.3107) and (kb|g.24953.CDS.3908)).
- 2-Aceto-2-hydroxybutanoate ⇌ (R)-3-Hydroxy-3-methyl-2-oxopentanoate in the cytosol_0. (S)-2-Aceto-2-hydroxybutanoate:NADP+ oxidoreductase (isomerizing) (EC 1.1.1.86, 5.4.99.3), encoded by ((kb|g.24953.CDS.845)) or ((kb|g.24953.CDS.845)).
- NADP + 2,3-Dihydroxy-3-methylvalerate ⇌ NADPH + H+ + (R)-3-Hydroxy-3-methyl-2-oxopentanoate in the cytosol_0. 2 3 Dihydroxy 3 methylpentanoate NADP oxidoreductase isomerizing (EC 1.1.1.86), encoded by ((kb|g.24953.CDS.845)) or ((kb|g.24953.CDS.845)).
- NAD + 3-Isopropylmalate ⇌ NADH + H+ + 2-isopropyl-3-oxosuccinate in the cytosol_0. 3-Isopropylmalate:NAD+ oxidoreductase (EC 1.1.1.85), encoded by ((kb|g.24953.CDS.2624)) or ((kb|g.24953.CDS.2624)).
- H+ + 2-isopropyl-3-oxosuccinate → CO2 + 4MOP in the cytosol_0. 2-Oxo-4-methyl-3-carboxypentanoate decarboxylation, encoded by kb|g.24953.CDS.2624.
- 2,3-Dihydroxy-3-methylvalerate → H2O + 3MOP in the cytosol_0. 2 3 Dihydroxy 3 methylpentanoate hydro lyase (EC 4.2.1.9), encoded by kb|g.24953.CDS.1225.
- NADH + CO2 + 2-Oxobutyrate ⇌ NAD + D-erythro-3-Methylmalate in the cytosol_0. 2R 3S 3 methylmalate NAD oxidoreductase (EC 1.1.1.85), encoded by kb|g.24953.CDS.2624.
- NADP + 2,3-Dihydroxy-isovalerate ⇌ NADPH + H+ + 2-Oxo-3-hydroxyisovalerate in the cytosol_0. 2 3 Dihydroxy 3 methylbutanoate NADP oxidoreductase isomerizing (EC 1.1.1.86), encoded by ((kb|g.24953.CDS.845)) or ((kb|g.24953.CDS.845)).

Genes: kb|g.24953.CDS.1744, kb|g.24953.CDS.845, kb|g.24953.CDS.3107, kb|g.24953.CDS.3908, kb|g.24953.CDS.2624, kb|g.24953.CDS.1225